Path2Models BMID000000142637: Primary bile acid biosynthesis
Organism: Streptomyces sp. PAMC26508
2 reactions and 1 gene.
The model assigns no subsystems; reactions are grouped by the KEGG pathway of their KEGG reaction, so a group may be only a fragment of its pathway. Arrows are two-way because the pipeline did not curate directions.

1. 3alpha,7alpha-dihydroxy-5beta-cholestanoyl-CoA 25-epimerase, EC 5.1.99.4
   (25R)-3alpha,7alpha-dihydroxy-5beta-cholestan-26-oyl-CoA(4-) <=> (25S)-3α,7α-dihydroxy-5β-cholestanoyl-CoA  (intracellular)
   Genes: F750_6185

2. 3alpha,7alpha,12alpha-trihydroxy-5beta-cholestan-26-oyl-CoA 25-epimerase, EC 5.1.99.4
   (25R)-3alpha,7alpha,12alpha-trihydroxy-5beta-cholestan-26-oyl-CoA(4-) <=> (25S)-3α,7α,12α-trihydroxy-5β-cholestanoyl-CoA  (intracellular)
   Genes: F750_6185